Cardiolipin Biosynthesis CL(13:0/13:0/a-17:0/a-21:0) (SMP0303303)

Organism: Mus musculus
Category: Metabolite Pathway / Metabolic

Summary
Cardiolipin (CL) is an important component of the inner mitochondrial membrane where it constitutes about 20% of the total lipid composition. It is essential for the optimal function of numerous enzymes that are involved in mitochondrial energy metabolism (Wikipedia). Cardiolipin biosynthesis occurs mainly in the mitochondria, but there also exists an alternative synthesis route for CDP-diacylglycerol that takes place in the endoplasmic reticulum. This second route may supplement this pathway. All membrane-localized enzymes are coloured dark green in the image. First, dihydroxyacetone phosphate (or glycerone phosphate) from glycolysis is used by the cytosolic enzyme glycerol-3-phosphate dehydrogenase [NAD(+)] to synthesize sn-glycerol 3-phosphate. Second, the mitochondrial outer membrane enzyme glycerol-3-phosphate acyltransferase esterifies an acyl-group to the sn-1 position of sn-glycerol 3-phosphate to form 1-acyl-sn-glycerol 3-phosphate (lysophosphatidic acid or LPA). Third, the enzyme 1-acyl-sn-glycerol-3-phosphate acyltransferase converts LPA into phosphatidic acid (PA or 1,2-diacyl-sn-glycerol 3-phosphate) by esterifying an acyl-group to the sn-2 position of the glycerol backbone. PA is then transferred to the inner mitochondrial membrane to continue cardiolipin synthesis. Fourth, magnesium-dependent phosphatidate cytidylyltransferase catalyzes the conversion of PA into CDP-diacylglycerol. Fifth, CDP-diacylglycerol--glycerol-3-phosphate 3-phosphatidyltransferase synthesizes phosphatidylglycerophosphate (PGP). Sixth, phosphatidylglycerophosphatase and protein-tyrosine phosphatase dephosphorylates PGP to form phosphatidylglycerol (PG). Last, cardiolipin synthase catalyzes the synthesis of cardiolipin by transferring a phosphatidyl group from a second CDP-diacylglycerol to PG. It requires a divalent metal cation cofactor.

References
PMID 3027100, PMID 3755721, PMID 3015943, PMID 1721057, PMID 16682971, PMID 16141072